One subsystem of AGORA2 Enterococcus faecalis TX0012, a genome-scale metabolic model of Enterococcus faecalis TX0012, version 2.01: 13 reactions and 25 genes.

- cellobiose + Water → 2 D-glucose in the cytosol. 1,4-beta-D-Glucan glucohydrolase (EC 3.2.1.21), encoded by HMPREF9499_RS14525 or HMPREF9499_RS08800 or HMPREF9499_RS04800 or WP_033656079.1 or HMPREF9499_RS05200 or HMPREF9499_RS05175. MetaNetX MNXR6106.
- 2 D-Glucose 1-phosphate + proton ⇌ Alpha-D-Glucose 1,6-bisphosphate + D-glucose in the cytosol. D Glucose 1 phosphate D glucose 1 phosphate 6 phosphotransferase, encoded by WP_002409102.1. MetaNetX MNXR93696.
- Water + alpha-Methyl-D-glucoside ⇌ D-glucose + methanol in the cytosol. beta-glucosidase (methyl-alpha-D-glucoside) (EC 3.2.1.21), encoded by HMPREF9499_RS08800 or HMPREF9499_RS05200 or WP_033656079.1 or HMPREF9499_RS04800 or HMPREF9499_RS14525 or HMPREF9499_RS05175. MetaNetX MNXR94312.
- Water + beta-Methylglucoside ⇌ D-glucose + methanol in the cytosol. beta-glucosidase (EC 3.2.1.21), encoded by HMPREF9499_RS05175 or WP_033656079.1 or HMPREF9499_RS05200 or HMPREF9499_RS04800 or HMPREF9499_RS08800 or HMPREF9499_RS14525. MetaNetX MNXR94313.
- Maltose + hydrogenphosphate ⇌ beta D-Glucose 1-phosphate + D-glucose in the cytosol. Maltose phosphorylase (EC 2.4.1.8), encoded by (WP_025188469.1 or HMPREF9499_RS14185) and unknown gene. MetaNetX MNXR93724.
- hydrogenphosphate + Trehalose ⇌ beta D-Glucose 1-phosphate + D-glucose in the cytosol. alpha,alpha-Trehalose:orthophosphate beta-D-glucosyltransferase (EC 2.4.1.64), encoded by (WP_025188469.1 or HMPREF9499_RS14185) and unknown gene. MetaNetX MNXR93767.
- 2 Sucrose ⇌ 1F-beta-D-Fructosylsucrose + D-glucose in the cytosol. Sucrose:sucrose 1F-beta-D-fructosyltransferase, encoded by HMPREF9499_RS11540 or WP_002356538.1.
- Water + Sucrose 6-phosphate → D-Fructose + D-Glucose 6-phosphate in the cytosol. beta-fructofuranosidase (EC 3.2.1.26), no gene assigned. MetaNetX MNXR82862.
- hydrogenphosphate + alpha,alpha-Trehalose 6-phosphate ⇌ D-Glucose 1-phosphate + D-Glucose 6-phosphate in the cytosol. trehalose 6-phosphate:phosphate b-D-glucosyltransferase (EC 2.4.1.216), encoded by HMPREF9499_RS07665. MetaNetX MNXR70913.
- 3-Phospho-D-glyceroyl phosphate + D-Glucose 1-phosphate → 3-Phospho-D-glycerate + Alpha-D-Glucose 1,6-bisphosphate in the cytosol. 3 phospho D glyceroyl phosphate alpha D glucose 1 phosphate 6 phosphotransferase, encoded by HMPREF9499_RS14655.
- Water + Maltose → 2 D-glucose in the cytosol. Alpha-Glucosidase (EC 3.2.1.20), encoded by (WP_002408555.1 or WP_002408066.1 or HMPREF9499_RS04725 or WP_002408556.1 or HMPREF9499_RS09700 or WP_002408485.1) or HMPREF9499_RS12770 or WP_002408435.1. KEGG R00028; MetaNetX MNXR101350.
- Water + Maltose 6-phosphate → D-Glucose 6-phosphate + D-glucose in the cytosol. maltose-6-phosphate hydrolase (EC 3.2.1.122), no gene assigned. MetaNetX MNXR93691.
- Acetyl-CoA + Maltose ⇌ Acetyl-maltose + Coenzyme A in the cytosol. maltose O-acetyltransferase (EC 2.3.1.79), encoded by WP_002373860.1 or HMPREF9499_RS13550 or HMPREF9499_RS06725 or HMPREF9499_RS04875. MetaNetX MNXR3392.

Genes: HMPREF9499_RS14525, HMPREF9499_RS08800, HMPREF9499_RS04800, WP_033656079.1, HMPREF9499_RS05200, HMPREF9499_RS05175, HMPREF9499_RS14655, WP_002409102.1, WP_002408555.1, WP_002408066.1, HMPREF9499_RS04725, WP_002408556.1, HMPREF9499_RS09700, WP_002408485.1, HMPREF9499_RS12770, WP_002408435.1, WP_002373860.1, HMPREF9499_RS13550, HMPREF9499_RS06725, HMPREF9499_RS04875, WP_025188469.1, HMPREF9499_RS14185, HMPREF9499_RS11540, WP_002356538.1, HMPREF9499_RS07665

Subsystem: Starch and sucrose metabolism